AGORA2 Streptococcus agalactiae str Gottschalk 13227: Exchange/demand reaction
Organism: Streptococcus agalactiae str Gottschalk 13227
481 reactions and 122 genes.

- ATP + Water => ADP + proton + hydrogenphosphate in the cytosol. Demand for ATP, Cytosolic, no gene assigned.
- => DNA replication in the cytosol. DNA replication, encoded by (SAG0210_RS121315 or dnaA) and SAG0210_RS118400 and (SAG0210_RS121505 or WP_025195321.1) and (QOR44_RS03030 or SAG0210_RS120715 or gyrB) and SAG0210_RS112770 and SAG0210_RS120125 and (SAG0210_RS119355 or WP_000246611.1) and SAG0210_RS118100 and (WP_001152975.1 or SAG0210_RS119085) and unknown gene and SAG0210_RS112210 and SAG0210_RS118600 and (SAG0210_RS112085 or WP_000221690.1) and SAG0210_RS121320 and (WP_000609586.1 or SAG0210_RS116615) and (QOR44_RS07790 or SAG0210_RS112090) and SAG0210_RS120120 and (SAG0210_RS120625 or SAG0210_RS118990) and SAG0210_RS120025 and SAG0210_RS120445 and unknown gene and SAG0210_RS111995 and SAG0210_RS118700.
- => Protein biosynthesis in the cytosol. Protein biosynthesis, encoded by SAG0210_RS112950 and SAG0210_RS117450 and SAG0210_RS114465 and SAG0210_RS112425 and SAG0210_RS115320 and (WP_000282854.1 or SAG0210_RS121365) and unknown gene and SAG0210_RS112920 and SAG0210_RS114470 and SAG0210_RS120680 and SAG0210_RS118225 and SAG0210_RS114405 and SAG0210_RS115360 and SAG0210_RS115095 and SAG0210_RS116610 and SAG0210_RS118795 and SAG0210_RS115430 and SAG0210_RS114895 and SAG0210_RS115390 and SAG0210_RS115315 and SAG0210_RS115405 and SAG0210_RS118035 and SAG0210_RS121260 and SAG0210_RS115100 and SAG0210_RS113960 and unknown gene and SAG0210_RS111925 and SAG0210_RS113605 and SAG0210_RS115350 and SAG0210_RS115310 and SAG0210_RS114820 and SAG0210_RS113630 and SAG0210_RS112875 and (SAG0210_RS120450 or fmt) and SAG0210_RS121105 and SAG0210_RS116145 and SAG0210_RS115955 and SAG0210_RS114395 and SAG0210_RS115340 and SAG0210_RS112435 and SAG0210_RS115385 and SAG0210_RS115395 and SAG0210_RS115330 and SAG0210_RS114345 and (SAG0210_RS116340 or SAG0210_RS115380) and SAG0210_RS115335 and SAG0210_RS115435 and SAG0210_RS112430 and SAG0210_RS111770 and SAG0210_RS115410 and SAG0210_RS113655 and SAG0210_RS120345 and SAG0210_RS115370 and SAG0210_RS116620 and SAG0210_RS120685 and SAG0210_RS119035 and SAG0210_RS115355 and SAG0210_RS112675 and SAG0210_RS115375 and SAG0210_RS121120 and SAG0210_RS116685 and SAG0210_RS118510 and SAG0210_RS113970 and SAG0210_RS118805 and SAG0210_RS115445 and SAG0210_RS115365 and SAG0210_RS115110 and SAG0210_RS113660 and SAG0210_RS115105 and SAG0210_RS115400 and SAG0210_RS121495 and SAG0210_RS115345 and SAG0210_RS113400 and SAG0210_RS115325 and SAG0210_RS115130 and SAG0210_RS116260 and SAG0210_RS116265.
- => RNA transcription in the cytosol. RNA transcription, encoded by unknown genes and SAG0210_RS118080 and SAG0210_RS118095 and SAG0210_RS114315 and SAG0210_RS118075 and SAG0210_RS114250 and (SAG0210_RS114685 or WP_000754611.1) and SAG0210_RS115440 and SAG0210_RS113410 and SAG0210_RS113415 and (rpoD or SAG0210_RS121510) and SAG0210_RS111430.
Boundary reactions, cytosol, leaves the system: 5-deoxyribose; 5-Methylthio-D-ribose; Hydroquinone; Sodium; Biotin; 5-Deoxyadenosine; teichuronic acid (GlcA + GalNac, 45 repeating unit).
Boundary reactions, cytosol, both ways: 4,5-dihydroxy-2,3-pentanedione; Produced biomass; Peptidoglycan polymer (n-1 subunits); Sulfur.
Boundary reactions, extracellular space, both ways: 1-hydroxy S-ibuprofen; 1-hydroxy S-ibuprofen-glucuronide; 1-OH-midazolam-glucuronide; 1-OH-midazolam; meso-2,6-Diaminoheptanedioate; 2-hydroxy-atorvastatin-acid / ortho-hydroxy-atorvastatin acid; 2-hydroxy-atorvastatin-acyl-glucuronide; 2-hydroxy-atorvastatin-lactone / ortho-hydroxy-atorvastatin lactone; 2-hydroxy-atorvastatin-lactone-glucuronide; 2-hydroxy-S-ibuprofen; 2-hydroxy S-ibuprofen-glucuronide; 2-Hydroxycarbamazepine; 2-Hydroxy Carbamazepine Glucuronide; 2-Hydroxymetronidazole; 2-Hydroxymetronidazole Glucuronide; 3-hydroxy S-ibuprofen; 3-hydroxy S-ibuprofen-glucuronide; 3-methoxy-acetaminophen; 3-Hydroxycarbamazepine; 3-Hydroxy Carbamazepine Glucuronide; 3-Hydroxydesloratadine; 3-Hydroxydesloratadine Glucuronide; 3-Hydroxy N-Desethylamiodarone (3-Hydroxy_MDEA) (M8); 3-Hydroxy N-Desethylamiodarone Glucuronide (3-Hydroxy_MDEA_Glc) (M15); 3-Hydroxymorphinan; 3-Hydroxymorphinan O-Glucuronide; 4-Amino-5-hydroxymethyl-2-methylpyrimidine; 4-Dehydroxytempol; 4-Dehydroxytempol 1-O-Glucuronide; 4-OH-midazolam-glucuronide; 4-Hydroxydiclofenac; 4-Hydroxydiclofenac Glucuronide; 4-Hydroxybenzyl Ketoprofen; 4-Hydroxybenzyl Ketoprofen Glucuronide; 4-Hydroxy Levamisole (M1); 4-Hydroxy Levamisole Glucuronide; 4-Hydroxymethamphetamine; 4-Hydroxymethamphetamine Glucuronide; 4-Hydroxypropanolol; 4-Hydroxypropranolol Glucuronide; 4-Hydroxytriazolam; 4-Hydroxy Triazolam Glucuronide; 4-Hydroxyvoriconazole; 4-Hydroxyvoriconazole Glucuronide; 4-OH-midazolam; 5-Hydroxy-Sulfapyridine; 5-Hydroxy-Sulfapyridine-O-Glucuronide; 5-hydroxy-fluvastatin; 5-hydroxy-fluvastatin-glucuronide; 6-beta-OH-gliclazide; 6-beta-OH-gliclazide-glucuronide; 6-hydroxy-fluvastatin; 6-hydroxy-fluvastatin-glucuronide; 7-Aminoclonazepam; 7-beta-OH-gliclazide; 7-beta-OH-gliclazide-glucuronide; 7-hydroxy-Efavirenz; 7-hydroxy-Efavirenz Glucuronide; 8,14-Dihydroxyefavirenz; 8,14-Dihydroxyefavirenz Glucuronide; 8-hydroxy-Efavirenz; 8-hydroxy-Efavirenz Glucuronide; chenodeoxycholate; N-Hydroxylated Phenacetin; N-Hydroxylated Phenacetin Glucuronide; R-6-Hydroxywarfarin; R-6-Hydroxywarfarin Glucuronate; R-7-Hydroxywarfarin; R-7-Hydroxy Warfarin Glucuronate; R-8-Hydroxywarfarin; R-8-Hydroxywarfarin Glucuronate; S-4-Hydroxywarfarin; S-4-Hydroxywarfarin Glucuronate; S-6-Hydroxywarfarin; S-6-Hydroxywarfarin Glucuronate; Acetate; Acetyl 4-Aminobenzoylglycine; Acetyl 4-Aminobenzoylglycine Glucuronide; Acetaldehyde; N-acetyl-D-glucosamine; acetaminophen/ paracetamol; Acetaminophen Glucuronide; Acetaminophen glucuronide; N-acetylneuraminate; (R)-Acetoin; Adenine; Adenosylcobalamin; L-alanine; L-alanyl-L-aspartate; L-alanyl-L-glutamine; L-alanyl-L-glutamate; L-alanylglycine; L-alanyl-L-histidine; L-alanyl-L-leucine; L-alanyl-L-threonine; 4-Hydroxyalprazolam; 4-Hydroxyalprazolam Glucuronide; Alpha-Hydroxyalprazolam; Alpha-Hydroxyalprazolam Glucuronide; Desmethylalfentanil (AM14); Desmethylalfentanil Glucuronide (AM14 Glucuronide); AM1c (cyclosporine); AM1c-glucuronide (cyclosporine); N-(4-Hydroxyphenyl)Propanamide (AM5); N-(4-Hydroxyphenyl)Propanamide Glucuronide (AM5 Glucuronide); Desmethylnoralfentanil (AM6); Desmethylnoralfentanil Glucuronide (AM6 Glucuronide); Amiodarone; Carboxylamiodarone (M12); Carboxylamiodarone Glucuronide (M19); Amiodarone Glucuronide (M16); 4-Aminobenzoylglycine; 4-Aminobenzoylglycine Glucuronide; Oxidation Product Of M3 M6; Amantadine M6 Glucuronide; 7-Amino Nitrozepam; L-arabinose; Arbutin; L-arginine; Arsenobetaine; L-asparagine; L-aspartate; atorvastatin-acid; atorvastatin-acyl-glucuronide / G2; atorvastatin-ether-glucuronide -G1; atorvastatin-lactone; atorvastatin-lactone-ether-glucuronide / G3; (Bis-(P-Hydroxyphenyl)-Pyridyl-2-Methane; Bis-(P-Hydroxy-Phenyl)-Pyridyl-2-Methane Glucuronide; BILR 355; BILR M10; BILR M12; BILR M14; BILR M15; BILR M16; BILR M7; Bosentan; Bosentan Glucuronide; Biotin; benzoate; Benzoic Acid Glucuronide; calcium(2+); S-carboxy ibuprofen; S-carboxy ibuprofen glucuronide; Carbamazepine; Carbamazepine Glucuronide; Cadmium; CD6168; CD6168 Glucuronide; cellobiose.
Boundary reactions, extracellular space, both ways: L-cysteinylglycine; Chloramphenicol; Chloramphenicol 3-Glucuronide; Choline; Cholate; Choline sulfate; Citrate; Chloride; Celecoxib; Carboxycelecoxib; Carboxycelecoxib Glucuronide; Celecoxib Glucuronide; Clopidogrel Carboxylic Acid; Clopidogrel Acyl-Beta-D-Glucuronide; Carbon dioxide; Co2+; L-Carnitine; cerivastatin-M1; cerivastatin-M23; crotonobetaine; Cu2+; cerivastatin-M1-glucuronide; cerivastatin-M23-glucuronide; L-cysteine; Clonazepam; Deaminated Amiodarone (M5); Deaminated Amiodarone Glucuronide (M14); Diclofenac; Diclofenac Acyl Glucuronide; deoxycholic acid; Di-N-Desethylamiodarone (DDEA); Di-N-Desethylamiodarone Glucuronide Conjugate (DDEA_Glc); Desmethylastemizole; Desmethylastemozole Glucuronide; Gemcitabine; 2,2-Difluorodeoxyuridine; glycochenodeoxycholate; 1,4-Dihydroxy-2-naphthoate; Diacetyl; Digoxin; Digoxin 16-Glucuronide; Deleobuvir; Deleobuvir Glucuronide; 5-O-Desmethyl Donepezil; 6-O-Desmethyldonepezil; Donepezil Metabolite M11; Donepezil Metabolite M12; Donepezil Metabolite M13; Donepezil Metabolite M14; Donepezil Metabolite M9; Etravarine Dihydroxylated (M4, M5, M6); Etravarine Dihydroxylated Glucuronide; Dihydroxyvoriconazole; Dihydroxyvoriconazole Glucuronide; 2-deoxy-D-ribose; Dextrorphan; Dextrorphan O-Glucuronide; Efavirenz; Efavirenz Glucuronide; Eltrombopag; Eltrombopag Glucuronide (M2); Eltrombopag M3 (Glucuronide Conjugate); Eltrombopag M4 (Glucuronide Conjugate); Estradiol c; 17beta-estradiol 3-glucosiduronic acid; Estriol c; 16-Glucuronide-estriol; Estrone cytosol; estrone 3-glucosiduronic acid; Ethanol; Ezetimibe; Ezetimibe Glucuronide; Fe2+; Fe3+; Ferrichrome; Folate; Formate; D-Fructose; fluvastatin; fluvstatin-glucuronide; des-isopropyl-dihydro-fluvastatin-tetranor; des-isopropyl-dihydro-fluvastatin-tetranor-glucuronide; D-Galactose; galactitol; D-Glucosamine; gamma-butyrobetaine; glycolaldehyde; glycocholate; glucuronide-conjugate of 3-methoxy-acetaminophen; D-glucose; D-glucuronate; L-glutamine; Galantamine; Galantamine Glucuronide; L-glutamate; Glycine; Glycyl-L-asparagine; Glycyl-L-aspartate; glycine betaine; Glycerol; Glycerol 3-phosphate; Gly-Cys; Glycyl-L-glutamine; Glycyl-L-glutamate; Glycylleucine; Glycyl-L-methionine; Glycylphenylalanine; Glycylproline; Glycyl-L-tyrosine; Gemfibrozil; Gemfibrozil 1-O-Beta-Glucuronide; Gemfibrozil M1 (4-Ring Hydroxylated Metabolite); Gemfibrozil M2 (Benzyl Alcohol Metabolite); Gemfibrozil M3 (Benzoic Acid Metabolite); M3 Glucuronide; M2 Glucuronide; M1 Glucuronide; glucuronide-thiomethyl-acetaminophen conjugate; proton; Water; Hydrogen sulfide; L-histidine; Hesperetin; Hesperetin 3,7-Diglucuronide; Hesperetin 3-O-Glucuronide (Aglycone Of Hesperidin); Hesperetin 3-O-Sulfate; Hesperetin 3-O-Glucuronide 7-Sulfate; Hesperetin 7-O-Glucuronide (Aglycone Of Hesperidin); Hesperetin 7-O-Sulfate; Hesperetin 7-O-Glucuronide 3-Sulfate; ibuprofen-S; ibuprofen acyl glucuronide; L-isoleucine; Indomethacin; Indomethacin Glucuronide; Indinavir; Indanyl Glucuronide M1; Isosorbide 5-Mononitrate; Isosorbide 5-Mononitrate 2-Beta-D-Glucuronide; potassium; Ketoprofen (2-(3-Benzoylphenyl)Propionic Acid); Ketoprofen Glucuronide; D-lactate; L-lactate; L-leucine; Losartan-E3174/ losartan-M6; Losartan; Losartan-N1-glucuronide; Losartan-M4 (glucuronide derivative); Losartan-N2-glucuronide / Losartan-M7.
Boundary reactions, extracellular space, both ways: L-lysine; Maltose; Maltohexaose; maltotriose; D-Mannose; Midazolam; Midazolam Glucuronide; Midazolam-Glucuronide; D-Methionine; L-methionine; L-methionyl-L-alanine; L-methionine-R-sulfoxide; L-Methionine Sulfoxide; magnesium; Misonidazole; Misonidazole Glucuronide; Mn2+; D-Mannitol; Menaquinone 7; Menaquinone 8; Morphine; Morphine 3-Glucuronide; Morphine 6-Glucuronide; Metronidazole; Metronidazole Beta-D-Glucuronide; Sodium; Nicotinate; Nitrosochloramphenicol; Ammonium; Nisoldipine (M5); Nisoldipine (M5) Glucuronide; Norverapamil; Norverapamil Glucuronide; Nitrazepam, Benzalin, Neozepam; O2; O-Desmethylepigalantamine; O-Desmethylepigalantamine Glucuronide; O-Desmethylgalantamine; O-Desmethylgalantamine Glucuronide; Etravarine Monohydroxylated (M1, M2, M3); Etravarine Monohydroxylated Glucuronide (M7); P-Hydroxyphenobarbital; Phenobarbital O-Glucuronide; Ornithine; L-phenylalanine; Protoheme; p-hydroxyphenylpropionic acid; 3-(3-Hydroxyphenyl)Propionate Glucuronide; Phenacetin Glucuronide; hydrogenphosphate; (R)-Pantothenate; L-proline; Probenecid; Probenecid Acyl Beta-D-Glucuronide; Prontosil; Prontosil Glucuronide; Propranolol; Propranolol Glucuronide; Paroxetine Mi; Paroxetine Mii; Paroxetine Mii Glucuronide; Paroxetine Mi Glucuronide; Putrescine; pitavastatin; pitavastatin-glucuronide; pullulan (n=1200 repeat units, alpha-1,4 and alph-1,6 bounds); pravastatin; pravastatin glucuronide; Ubiquinone-8; R406; Lactam N-Glucuronide Of R406; R529; Glucuronide R529; Regorafenib; regorafenib-N-ß-glucuronide; Repaglinide; Repaglinide Acyl-Beta-D-Glucuronide; D-ribose; Riboflavin; SKF 104557 (N-Despropyl Ropinirole); SKF 104557 Carbamyl Glucuronide; SKF 96990; SKF 96990 Glucuronide; Hydroxy Ropinirole; SKF 89124 Glucuronide; rosuvastatin; rosuvastatin-glucuronide; Salicin; Sb-611855 (Intermediate Of M3); Sb_Y (Intermediate Of M4); D-glucitol; SCH 488128; SCH 57871; SCH 57871 Glucuronide; L-serine; Nw 1689 (N-Dealkylated Safinamide); Nw 1689 Acyl Glucuronide; Sulfathiazole; Sulfathiazole Glucuronide; simvastatin-acyl-glucuronide; 2-Sulfamoylacetylphenol; 2-Sulfamoylacetylphenol Glucuronide; simvastatin dihydroxy acid form; SN-38; SN38 glucuronide; sulfate; Spermidine; Sulfinpyrazone; Sulfinpyrazone Glucuronide; Sulfinpyrazone Sulfone; Sulfinpyrazone Sulfone Glucuronide; Sitagliptin; Sitagliptin M3 (Ether Glucuronide Conjugate Of A Hydroxylated Derivative); Sitagliptin M4 (N-Carbomyl Glucuronide Conjugate); Succinate; Sucrose; N-(2-Methyl-3-Chlorophenyl)-Anthranilic Acid; Taurine; taurocholate; taurochenodeoxycholate; Taurodeoxycholic acid; Troglitazone; Troglitazone Glucuronide; Thiamin; L-threonine; thiomethyl-sulphoxide-conjugate-acetaminophen; Tolfenamic Acid; Tolfenamic Acid 1A; Tolfenamic Acid 1B; Tolfenamic Acid 1X; Tolfenamic Acid 2; Tolfenamic Acid 2A; Tolfenamic Acid 3; Tolfenamic Acid 4; N-(2-Hydroxymethyl-3-Chlorophenyl)-Anthranilic Acid; N-(2-Hydroxymethyl-3-Chloro-4-Hydroxyphenyl)-Anthranilic Acid; N-(2-Formyl-3-Chlorophenyl) Anthranilic Acid; N-(2-Methyl-3- Chloro-4-Hydroxyphenyl)-Anthranilic Acid; Tolfenamic Acid M4A; N-(2-Methyl-3-Chloro-5-Hydroxyphenyl)-Anthranilic Acid; Tolfenamic Acid M5A; Tolfenamic Acid M5B; N-(2-Carboxy-3-Chlorophenyl)-Anthranilic Acid; N-(2-Methyl-3-Chloro-4-Metoxyphenyl)-Anthranilic Acid; Telmisartan; Telmisartan Glucuronide; thiomethyl-conjugate-acetaminophen; Tolcapone; Tolcapone N-Acetyl Amino Metabolite; Tolcapone N-Acetyl Amino Glucuronide.
Boundary reactions, extracellular space, both ways: Tolcapone Amine Derivative; Tolcapone Amine Glucuronide; Tolcapone 3-Beta-D-Glucuronide; Tempol 1-O-Glucuronide And 4-O-Glucoside; Tempol 4-O-Glucoside; Tempol 4-O-Glucuronide; Tempol Hydroxylamine; Trehalose; L-tryptophan; thiomethyl-sulphoxide-acetaminophen-glucuronide; L-tyrosine; uracil; Urea; L-valine; Xanthine; Zinc.